One subsystem of blankName (saracardoso/Metabolic_Models), a genome-scale metabolic model of Homo sapiens: 40 reactions and 39 genes.

1. MAR03877, EC 3.3.1.1
   H2O + SAH → adenosine + homocysteine  (cytosol)
   Genes: AHCY or AHCYL2 or AHCYL1
   Evidence: PMID 8093102
   KEGG R00192; MetaNetX MNXR95492

2. MAR03879, EC 4.2.1.22
   homocysteine + serine → H2O + L-cystathionine  (cytosol)
   Genes: CBS
   Evidence: PMID 681363
   Rhea 10113, 10112; KEGG R01290; MetaNetX MNXR97019

3. MAR03881, EC 4.4.1.1
   H2O + L-cystathionine → 2-oxobutyrate + cysteine + H+ + NH3  (cytosol)
   Genes: CTH
   Evidence: PMID 10212249, 629532
   Rhea 14006, 14005; KEGG R01001; MetaNetX MNXR97012 Closed in the default model.

4. MAR03912, EC 2.6.1.1, 2.6.1.3
   AKG + cysteine ⇌ glutamate + mercaptopyruvate  (cytosol)
   Genes: GOT1 or GOT2
   Evidence: PMID 7426616, 7719646
   KEGG R00895; MetaNetX MNXR96990

5. MAR05391, EC 2.6.1.5
   4-methylthio-2-oxobutanoic acid + glutamate → AKG + methionine  (cytosol)
   Genes: TAT
   KEGG R07396; MetaNetX MNXR95923

6. MAR08066, EC 2.6.1.1, 2.6.1.3
   3-sulfopyruvate + glutamate ⇌ AKG + L-cysteate  (cytosol)
   Genes: GOT1 or GOT2
   KEGG R02433; MetaNetX MNXR95161

7. MAR03875, EC 2.5.1.6
   ATP + H2O + methionine → Pi + PPi + SAM  (cytosol)
   Genes: MAT2B or MAT1A or MAT2A
   Evidence: PMID 7213623
   KEGG R00177; MetaNetX MNXR101407

8. MAR03919, EC 3.5.1.14
   H2O + N-acetylmethionine ⇌ acetate + methionine  (cytosol)
   Genes: ABHD14A-ACY1 or ACY1
   Evidence: PMID 9518469
   MetaNetX MNXR103709

9. MAR05390, EC 1.4.3.2
   H2O + methionine + O2 → 4-methylthio-2-oxobutanoic acid + H+ + H2O2 + NH3  (cytosol)
   Genes: IL4I1
   KEGG R00648; MetaNetX MNXR101478

10. Methionine Transaminase, EC 3.1.1.3
   methionine + pyruvate → alanine + 4-Methyl-Thio-Oxo-Butyrate  (cytosol)
   Evidence: PMID 1770796, 3689352, 7848263, 619045 Closed in the default model.

11. Methionine Decarboxylase, EC 3.1.1.3
   H+ + 4-Methyl-Thio-Oxo-Butyrate → CO2 + 3-Methyl-Thio-Propionate  (cytosol)
   Evidence: PMID 100496, 619045 Closed in the default model.

12. MAR03928, EC 2.8.1.2
   H+ + mercaptopyruvate + sulfite → H2S2O3 + pyruvate  (cytosol)
   Genes: MPST or TST
   Evidence: PMID 1953758, 851908
   KEGG R03105; MetaNetX MNXR105354, MNXR107950 Closed in the default model.

13. L-Cysteine L-Homocysteine-Lyase (Deaminating), EC 4.4.1.1
   cysteine + H2O ⇌ H+ + H2S + NH4+ + pyruvate  (cytosol)
   Genes: CTH
   Evidence: PMID 10212249, 629532
   MetaNetX MNXR105313

14. MAR04323, EC 4.2.1.22
   H+ + H2S + serine → cysteine + H2O  (cytosol)
   Genes: CBS
   Evidence: PMID 681363
   KEGG R00891; MetaNetX MNXR105314, MNXR96986 Closed in the default model.

15. MAR03996, EC 1.8.1.6
   cystine + H+ + NADH ⇌ 2 cysteine + NAD+  (cytosol)
   KEGG R00892; MetaNetX MNXR106737

16. MAR04302, EC 4.4.1.1, 4.4.1.8
   cysteine + H2O → 2 H+ + H2S + NH3 + pyruvate  (cytosol)
   Genes: CTH
   Evidence: PMID 10212249, 629532
   KEGG R00782; MetaNetX MNXR105313, MNXR96994 Closed in the default model.

17. MAR08685
   3-mercaptolactate + cysteine + NAD+ → 3-mercaptolactate-cysteine-disulfide + H+ + NADH  (cytosol)
   MetaNetX MNXR101418

18. Formation of Sulfocysteine
   cysteine + H+ + sulfite → S-Sulfo-L-Cysteine  (cytosol)
   Evidence: PMID 2621485
   MetaNetX MNXR104355 Closed in the default model.

19. MAR06515, EC 2.8.1.2
   mercaptopyruvate + sulfite → pyruvate + thiosulfate  (cytosol)
   Genes: MPST or TST
   KEGG R03105; MetaNetX MNXR107950

20. MAR06518, EC 2.8.1.2
   hydrogen-cyanide + mercaptopyruvate → H+ + pyruvate + thiocyanate  (cytosol)
   Genes: MPST or TST
   KEGG R03106; MetaNetX MNXR101422

21. MAR06519, EC 1.1.1.27
   3-mercaptolactate + NAD+ ⇌ H+ + mercaptopyruvate + NADH  (cytosol)
   Genes: LDHB or UEVLD or LDHC or LDHAL6A or LDHAL6B
   KEGG R03104; MetaNetX MNXR107949

22. MAR03917, EC 2.1.1.13
   5-methyl-THF + homocysteine → H+ + methionine + THF  (cytosol)
   Genes: MTR
   Evidence: PMID 7961628, 9013615
   KEGG R00946; MetaNetX MNXR101481

23. MAR03920, EC 3.1.1.2
   H2O + homocysteine-thiolactone ⇌ H+ + homocysteine  (cytosol)
   Genes: PON1 or PON3 or PON2
   Evidence: PMID 12234471, 11226414
   MetaNetX MNXR103581

24. Formation of Homocystine
   2 GSH + L-Homocystine ⇌ GSSG + 2 homocysteine  (cytosol)
   Evidence: PMID 6808450, 24302617

25. MAR03995, EC 1.8.1.9
   cystine + H+ + NADPH → 2 cysteine + NADP+  (cytosol)
   Genes: ATG9B or TXNRD2 or TXNRD3 or TXNRD1
   Evidence: PMID 18042542
   KEGG R00116; MetaNetX MNXR105303 Closed in the default model.

26. MAR05381
   PAPS + thioredoxin → 2 H+ + oxidized thioredoxin + PAP + sulfite  (cytosol)
   Genes: SULT1A3
   KEGG R02021; MetaNetX MNXR102376 Closed in the default model.

27. MAR05385, EC 5.3.1.23
   methylthioribose-1p → S-methyl-5-thio-D-ribulose-1-phosphate  (cytosol)
   Genes: MRI1
   Rhea 19990, 19989; KEGG R04420; MetaNetX MNXR101759

28. MAR05386, EC 4.2.1.109
   S-methyl-5-thio-D-ribulose-1-phosphate → 2,3-diketo-5-methylthiopentyl-1-phosphate + H2O  (cytosol)
   Genes: APIP
   KEGG R07392; MetaNetX MNXR101445

29. Acireductone Synthase, EC 3.1.3.77
   2,3-diketo-5-methylthiopentyl-1-phosphate + H2O → 1,2-dihydroxy-5-(methylthio)pent-1-en-3-one + Pi  (cytosol)
   Genes: ENOPH1
   Evidence: PMID 21749716
   KEGG R07395; MetaNetX MNXR126089

30. Acireductone Dixoygenase 1, EC 1.13.11.54
   1,2-dihydroxy-5-(methylthio)pent-1-en-3-one + O2 → 4-methylthio-2-oxobutanoic acid + formate + 2 H+  (cytosol)
   Genes: ADI1
   Evidence: PMID 21749716
   Rhea 24505, 24504; KEGG R07364; MetaNetX MNXR95227

31. MAR05418, EC 2.3.1.1
   CoA + H+ + N-acetylmethionine ⇌ acetyl-CoA + methionine  (mitochondria)
   Genes: NAGS
   Evidence: PMID 12594532, 12459178
   MetaNetX MNXR103591

32. MAR05419, EC 2.3.1.1
   CoA + H+ + N-acetyl-L-cysteine ⇌ acetyl-CoA + cysteine  (mitochondria)
   Genes: NAGS
   Evidence: PMID 8898873, 7126172
   MetaNetX MNXR103637

33. MAR06520, EC 2.8.1.1
   hydrogen-cyanide + thiosulfate → H+ + sulfite + thiocyanate  (mitochondria)
   Genes: MPST or TST
   Evidence: PMID 1953758, 9070219
   KEGG R01931; MetaNetX MNXR96956 Closed in the default model.

34. MAR04189, EC 1.8.3.1
   H2O + O2 + sulfite → H2O2 + sulfate  (mitochondria)
   Genes: SUOX
   Evidence: PMID 12763039, 16475804, 17459792
   Rhea 24601, 24600; KEGG R00533; MetaNetX MNXR104649 Closed in the default model.

35. MAR08062
   dehydroalanine + NADPH + PAPS → L-cysteate + NADP+ + PAP  (cytosol)
   Genes: SULT1A3
   MetaNetX MNXR94779 Closed in the default model.

36. MAR08068, EC 1.1.1.37
   (S)-3-sulfolactate + NAD+ ⇌ 3-sulfopyruvate + H+ + NADH  (cytosol)
   Genes: MDH1 or MDH1B
   Rhea 28197, 28194; KEGG R05693; MetaNetX MNXR104442

37. MAR08069, EC 1.1.1.37
   (S)-3-sulfolactate + NAD+ ⇌ 3-sulfopyruvate + H+ + NADH  (mitochondria)
   Genes: MDH2
   Rhea 28197, 28194; KEGG R05693; MetaNetX MNXR104442

38. MAR08067, EC 2.6.1.1, 2.6.1.3
   3-sulfopyruvate + glutamate ⇌ AKG + L-cysteate  (mitochondria)
   Genes: GOT2
   KEGG R02433; MetaNetX MNXR95161

39. MAR08682
   cystine + 2 GSH → 2 cysteine + GSSG  (cytosol)
   MetaNetX MNXR97000 Closed in the default model.

40. Hypotaurine Oxidase, Extracellular
   O2 + 2 hypotaurine → 2 taurine  (extracellular)
   MetaNetX MNXR100764 Closed in the default model.

Subsystem: Cysteine and methionine metabolism